Valine, leucine and isoleucine degradation in Corynebacterium diphtheriae bv. mitis str. ISS 3319
Subsystem of 1450520.3 (emmamglass/ProbioticsAndWomensHealth), a genome-scale metabolic model of Corynebacterium diphtheriae bv. mitis str. ISS 3319. It holds 10 reactions and 12 genes.
The model file names no subsystems; reactions are grouped by the subsystem or pathway that their identifiers have in BiGG, VMH, KEGG or MetaCyc, so a group may be only a fragment of its pathway.
The model names genes by KEGG entries, such as cdh:CDB402_0574. These are probably homologs, not this organism's own genes.

1. Propionyl-Coa Carboxylase, EC 6.4.1.3
   Propionyl-CoA + ATP + H2CO3 => D-methylmalonyl-CoA + ADP + Phosphate + H+  (cytosol)
   Genes: cdh:CDB402_0574 or cdi:DIP0649 or cde:CDHC02_2072 or cda:CDHC04_0564

2. Methylmalonyl-Coa Epimerase, EC 5.1.99.1
   L-methylmalonyl-CoA <=> D-methylmalonyl-CoA  (cytosol)
   Genes: cdp:CD241_0965

3. (S)-3-Hydroxyisobutyryl-CoA hydro-lyase, EC 4.2.1.17
   Methacrylyl-CoA + H2O <=> (S)-3-Hydroxyisobutyryl-CoA  (cytosol)
   Genes: cds:CDC7B_0805 or cds:CDC7B_0732 or dex:HWD60_13890

4. Enoyl-Coa Hydratase, 3-Hydroxyisovaleryl-Coa Forming, EC 4.2.1.17
   Dimethylacryloyl-CoA + H2O <=> 3-Hydroxyisovaleryl-CoA  (cytosol)
   Genes: cds:CDC7B_0805 or cds:CDC7B_0732 or dex:HWD60_13890

5. Unsaturated Acyl-Coa Hydratase, EC 4.2.1.17
   2-methyl-3-hydroxy-butyryl-CoA <=> Tiglyl-CoA + H2O  (cytosol)
   Genes: cds:CDC7B_0805 or cds:CDC7B_0732 or dex:HWD60_13890

6. 3-Hydroxy-2-methylpropanoate:NAD+ oxidoreductase, EC 1.1.1.31, 1.1.1.35
   (2R)-3-hydroxy-2-methylpropanoate + NAD <=> (2S)-2-methyl-3-oxopropanoate + NADH + H+  (cytosol)
   Genes: blut:EW640_11700

7. (R)-Methylmalonyl-Coa Coa-Carbonylmutase, EC 5.4.99.2
   L-methylmalonyl-CoA <=> Succinyl-CoA  (cytosol)
   Genes: cds:CDC7B_1269 or cds:CDC7B_1268

8. Valine Transaminase, EC 2.6.1.42, 2.6.1.6
   2-Oxoglutarate + L-Valine <=> L-Glutamate + 3-Methyl-2-oxobutanoate  (cytosol)
   Genes: cds:CDC7B_1633

9. Isoleucine Transaminase, EC 2.6.1.42
   L-Isoleucine + 2-Oxoglutarate <=> L-Glutamate + 3MOP  (cytosol)
   Genes: cds:CDC7B_1633

10. BRANCHED-CHAINAMINOTRANSFERLEU-RXN, EC 2.6.1.42, 2.6.1.6, 2.6.1.67
   L-Leucine + 2-Oxoglutarate <=> 4MOP + L-Glutamate  (cytosol)
   Genes: cds:CDC7B_1633

Genes: cdh:CDB402_0574, cdi:DIP0649, cde:CDHC02_2072, cda:CDHC04_0564, cds:CDC7B_0805, cds:CDC7B_0732, dex:HWD60_13890, blut:EW640_11700, cds:CDC7B_1269, cds:CDC7B_1268, cds:CDC7B_1633, cdp:CD241_0965